One subsystem of 76856.6 (emmamglass/Bacterial_Pathogens_GENRE_Database), a genome-scale metabolic model of Fusobacterium nucleatum subsp. nucleatum: 8 reactions and 13 genes.
The model file names no subsystems; reactions are grouped by the subsystem or pathway that their identifiers have in BiGG, VMH, KEGG or MetaCyc, so a group may be only a fragment of its pathway.
Gene identifiers with a prefix, such as ssif:AL483_04090, appear to be sequence matches in KEGG and can belong to other species.

reaction | equation | compartment | EC | gene rule | PMID
Glyoxalase Ii | (R)-S-Lactoylglutathione + H2O <-> GSH + D-Lactate + H+ | cytosol | 3.1.2.6 | haxi:HAALTHF_35130n or ssif:AL483_04090 or fnu:FN1162 | -
(R)-S-Lactoylglutathione methylglyoxal-lyase (isomerizing) | (R)-S-Lactoylglutathione <-> 2-Oxopropanal + GSH | cytosol | 4.4.1.5 | fnu:FN1050 or fnu:FN0356 or scd:Spica_1756 | -
D-Lactate Dehydrogenase | NAD + D-Lactate <-> NADH + Pyruvate + H+ | cytosol | 1.1.1.28 | fnu:FN0487 or fnu:FN0511 | -
Ppdk | ATP + Phosphate + Pyruvate -> PPi + AMP + Phosphoenolpyruvate + 2 H+ | cytosol | 2.7.9.1 | fnu:FN0796 | -
NTP:pyruvate O2-phosphotransferase | NTP + Pyruvate <-> NDP + Phosphoenolpyruvate + H+ | cytosol | 2.7.1.40 | fnu:FN1765 | -
Pyruvate Formate Lyase | CoA + Pyruvate <-> Acetyl-CoA + Formate | cytosol | 2.3.1.54 | fnu:FN0262 | -
Acetyl-CoA:propanoate CoA-transferase | Acetyl-CoA + Propionate <-> Acetate + Propionyl-CoA | cytosol | 2.8.3.1 | fnu:FN0814 | -
Oxaloacetate Carboxy-Lyase (Pyruvate-Forming) | Oxaloacetate + H+ -> CO2 + Pyruvate | cytosol | 1.1.1.38, 1.1.1.40, 4.1.1.112 | fnu:FN1376 | -

Genes: haxi:HAALTHF_35130n, ssif:AL483_04090, fnu:FN1162, fnu:FN1050, fnu:FN0356, scd:Spica_1756, fnu:FN1376, fnu:FN0487, fnu:FN0511, fnu:FN0796, fnu:FN0262, fnu:FN1765, fnu:FN0814

Subsystem: Pyruvate metabolism